170187.11 (emmamglass/PATHGENN): Selenocompound metabolism
Organism: Streptococcus pneumoniae TIGR4
6 reactions and 15 genes.
The model file names no subsystems; reactions are grouped by the subsystem or pathway that their identifiers have in BiGG, VMH, KEGG or MetaCyc, so a group may be only a fragment of its pathway.
Identifiers like sphe:GFH32_17950 are KEGG genes, often of other species, which seem to stand in for this genome's matching genes.

1. Hydrogen selenide:NADP+ oxidoreductase, EC 1.8.1.-, 1.8.1.9
   Selenite + 3 NADPH + 4 H+ <=> Selenide + 3 H2O + 3 NADP  (cytosol)
   Genes: sphe:GFH32_17950 or msal:DSM43276_02439 or pasa:BAOM_2122 or spn:SP_1458 or bprc:D521_1445

2. methaneselenol:NADP+ oxidoreductase, EC 1.8.1.9
   Methylselenic acid + 2 NADPH + 3 H+ <=> Methaneselenol + 2 H2O + 2 NADP  (cytosol)
   Genes: sphe:GFH32_17950 or msal:DSM43276_02439 or pasa:BAOM_2122 or spn:SP_1458 or bprc:D521_1445

3. ATP:selenate adenylyltransferase, EC 2.7.7.4
   Selenate + ATP <=> PPi + Adenylylselenate  (cytosol)
   Genes: fer:FNB15_04195 or gur:Gura_3828 or cfm:BJL90_12025 or bvl:BF3285c1_0489 or bob:GN304_01215 or rpe:RPE_1761

4. O-phosphorylhomoserine phosphate-lyase (adding selenocysteine), EC 2.5.1.48
   O-Phosphorylhomoserine + Selenocysteine <=> Phosphate + Selenocystathionine  (cytosol)
   Genes: spn:SP_1525

5. Selenocystathionine L-homocysteine-lyase (deaminating), EC 4.4.1.8
   Selenocystathionine + H2O <=> NH3 + Pyruvate + Selenohomocysteine  (cytosol)
   Genes: spn:SP_1524

6. 5-methyltetrahydropteroyltri-L-glutamate:L-selenohomocysteine Se-methyltransferase, EC 2.1.1.13, 2.1.1.14
   Selenohomocysteine + 5-Methyltetrahydropteroyltri-L-glutamate <=> Selenomethionine + Tetrahydropteroyltri-L-glutamate  (cytosol)
   Genes: spn:SP_0585 or daa:AKL17_2636